D-sorbitol degradation I in Brevundimonas naejangsanensis
Subsystem of Brevundimonas-naejangsanensis (paromita98/RECONSTRUCTION-OF-GENOME-SCALE-METABOLIC-MODEL), a genome-scale metabolic model of Brevundimonas naejangsanensis. It holds 5 reactions and 1 gene.

1. D-Glucitol:NAD+ 2-oxidoreductase (rxn00634_c0), EC 1.1.1.14
   NAD + Sorbitol <-> H+ + NADH + D-Fructose  (cytosol)

2. ATP:D-fructose 6-phosphotransferase (rxn00547_c0), EC 2.7.1.4
   ATP + D-Fructose -> H+ + ADP + D-fructose-6-phosphate  (cytosol)
   Genes: NZ_CP032707_1_392495_393379

3. ATP:D-fructose 6-phosphotransferase (rxn15081_c0), EC 2.7.1.4
   ATP + D-Fructose -> H+ + ADP + 6-O-phosphonato-beta-D-fructofuranose  (cytosol)
   Genes: NZ_CP032707_1_392495_393379

4. L-iditol:NAD+ 2-oxidoreductase (rxn04943_c0), EC 1.1.1.14
   NAD + L-Iditol <-> H+ + NADH + L-Sorbose  (cytosol)

5. ATP:D-fructose 6-phosphotransferase (rxn15435_c0), EC 2.7.1.4
   ATP + FRUCTOSE -> H+ + ADP + 6-O-phosphonato-beta-D-fructofuranose  (cytosol)
   Genes: NZ_CP032707_1_392495_393379